# Cardiolipin Biosynthesis CL(i-12:0/i-15:0/i-19:0/i-17:0) (SMP0052276, PW053184)

Organism: Homo sapiens
Category: Disease

## Reactions and transport
1. NADH + Dihydroxyacetone phosphate + Hydrogen Ion => NAD + Glycerol 3-phosphate; catalysed by Glycerol-3-phosphate dehydrogenase [NAD(+)], cytoplasmic (GPD1)
2. Isododecanoyl-CoA + Glycerol 3-phosphate => Coenzyme A + LPA(i-12:0/0:0); catalysed by Glycerol-3-phosphate acyltransferase 1, mitochondrial (GPAM)
3. LPA(i-12:0/0:0) + Isopentadecanoyl-CoA => Coenzyme A + PA(i-12:0/i-15:0); catalysed by 1-acyl-sn-glycerol-3-phosphate acyltransferase epsilon (AGPAT5)
4. Cytidine triphosphate + PA(i-12:0/i-15:0) => Pyrophosphate + CDP-DG(i-12:0/i-15:0); catalysed by Phosphatidate cytidylyltransferase 2 (CDS2); EC 2.7.7.41
5. Glycerol 3-phosphate + CDP-DG(i-12:0/i-15:0) => PGP(i-12:0/i-15:0) + Cytidine monophosphate; catalysed by CDP-diacylglycerol--glycerol-3-phosphate 3-phosphatidyltransferase, mitochondrial (PGS1); EC 2.7.8.5
6. PGP(i-12:0/i-15:0) + Water => PG(i-12:0/i-15:0) + Phosphate; catalysed by Phosphatidylglycerophosphatase and protein-tyrosine phosphatase 1 (PTPMT1)
7. CDP-DG(i-19:0/i-17:0) + PG(i-12:0/i-15:0) => Cytidine monophosphate + CL(i-12:0/i-15:0/i-19:0/i-17:0); catalysed by Cardiolipin synthase (CRLS1)

## Linked pathways
Glycolysis via Dihydroxyacetone phosphate

## Proteins
Phosphatidate cytidylyltransferase 2 (CDS2, O95674); Cardiolipin synthase (CRLS1, Q9UJA2); CDP-diacylglycerol--glycerol-3-phosphate 3-phosphatidyltransferase, mitochondrial (PGS1, Q32NB8); Glycerol-3-phosphate acyltransferase 1, mitochondrial (GPAM, Q9HCL2); Glycerol-3-phosphate dehydrogenase [NAD(+)], cytoplasmic (GPD1, P21695); Phosphatidylglycerophosphatase and protein-tyrosine phosphatase 1 (PTPMT1, Q8WUK0); 1-acyl-sn-glycerol-3-phosphate acyltransferase epsilon (AGPAT5, Q9NUQ2)

## Metabolites
CDP-DG(i-12:0/i-15:0); CDP-DG(i-19:0/i-17:0); CL(i-12:0/i-15:0/i-19:0/i-17:0); Coenzyme A; Cytidine monophosphate; Cytidine triphosphate; Dihydroxyacetone phosphate; Glycerol 3-phosphate; Hydrogen Ion; Isododecanoyl-CoA; Isopentadecanoyl-CoA; LPA(i-12:0/0:0); NAD; NADH; PA(i-12:0/i-15:0); PG(i-12:0/i-15:0); PGP(i-12:0/i-15:0); Phosphate; Pyrophosphate; Water

## Description
Cardiolipin (CL) is an important component of the inner mitochondrial membrane where it constitutes about 20% of the total lipid composition. It is essential for the optimal function of numerous enzymes that are involved in mitochondrial energy metabolism. (Wikipedia) Cardiolipin biosynthesis occurs mainly in the mitochondria, but there also exists an alternative synthesis route for CDP-diacylglycerol that takes place in the endoplasmic reticulum. This second route may supplement this pathway. All membrane-localized enzymes are coloured dark green in the image. First, dihydroxyacetone phosphate (or glycerone phosphate) from glycolysis is used by the cytosolic enzyme glycerol-3-phosphate dehydrogenase [NAD(+)] to synthesize sn-glycerol 3-phosphate. Second, the mitochondrial outer membrane enzyme glycerol-3-phosphate acyltransferase esterifies an acyl-group to the sn-1 position of sn-glycerol 3-phosphate to form 1-acyl-sn-glycerol 3-phosphate (lysophosphatidic acid or LPA). Third, the enzyme 1-acyl-sn-glycerol-3-phosphate acyltransferase converts LPA into phosphatidic acid (PA or 1,2-diacyl-sn-glycerol 3-phosphate) by esterifying an acyl-group to the sn-2 position of the glycerol backbone. PA is then transferred to the inner mitochondrial membrane to continue cardiolipin synthesis. Fourth, magnesium-dependent phosphatidate cytidylyltransferase catalyzes the conversion of PA into CDP-diacylglycerol. Fifth, CDP-diacylglycerol--glycerol-3-phosphate 3-phosphatidyltransferase synthesizes phosphatidylglycerophosphate (PGP). Sixth, phosphatidylglycerophosphatase and protein-tyrosine phosphatase dephosphorylates PGP to form phosphatidylglycerol (PG). Last, cardiolipin synthase catalyzes the synthesis of cardiolipin by transferring a phosphatidyl group from a second CDP-diacylglycerol to PG. It requires a divalent metal cation cofactor. Newly synthesized cardiolipins undergo remodeling, a process carried out by the enzyme tafazzin. A mutated tafazzin gene disrupts this post-synthetic remodeling and causes Barth syndrome (BTHS), an X-linked human disease (PMID: 16973164). BTHS patients seem to lack acyl specificity and consequently, many potential cardiolipin species can exist (PMID: 16226238).

## References
PMID 16678169, PMID 21173190, PMID 22409430, PMID 18238778, PMID 16460752, PMID 24549054, PMID 7772607, PMID 14702039, PMID 17974005